Pathway: Lysine biosynthesis - Thermus thermophilus JL-18
KEGG pathway ttl00300
Organism: Thermus thermophilus JL-18 (Prokaryotes > Bacteria > Deinococcota > Thermus)
Projected from a reference pathway through KEGG orthologs, so not all of it need apply to this organism.
Class: Metabolism > Amino acid metabolism

Lysine biosynthesis, mediated by LysW, 2-aminoadipate => lysine (module M00031, complete in this genome)
1) L-2-Aminoadipate => LysW-gamma-L-alpha-aminoadipate. L-2-Aminoadipate + alpha-Aminoadipate carrier protein LysW + ATP <=> LysW-gamma-L-alpha-aminoadipate + ADP + Orthophosphate (R09775, EC 6.3.2.43). Catalysed by [lysine-biosynthesis-protein LysW]---L-2-aminoadipate ligase: TtJL18_1989.
2) LysW-gamma-L-alpha-aminoadipate => LysW-gamma-L-alpha-aminoadipyl 6-phosphate. LysW-gamma-L-alpha-aminoadipate + ATP <=> LysW-gamma-L-alpha-aminoadipyl 6-phosphate + ADP (R09776, EC 2.7.2.17). Catalysed by [amino group carrier protein]-L-2-aminoadipate/L-glutamate 6-kinase: TtJL18_1987.
3) LysW-gamma-L-alpha-aminoadipyl 6-phosphate => LysW-gamma-L-alpha-aminoadipate 6-semialdehyde. LysW-gamma-L-alpha-aminoadipyl 6-phosphate + NADPH + H+ <=> LysW-gamma-L-alpha-aminoadipate 6-semialdehyde + NADP+ + Orthophosphate (R09777, EC 1.2.1.103). Catalysed by [amino group carrier protein]-6-phospho-L-2-aminoadipate/5-phospho-L-glutamate reductase: TtJL18_1988.
4) LysW-gamma-L-alpha-aminoadipate 6-semialdehyde => LysW-gamma-L-lysine. LysW-gamma-L-alpha-aminoadipate 6-semialdehyde + L-Glutamate <=> LysW-gamma-L-lysine + 2-Oxoglutarate (R09778, EC 2.6.1.118). Catalysed by [amino-group carrier protein]-gamma-(L-lysyl/L-ornithyl)-L-glutamate aminotransferase: TtJL18_0289.
5) LysW-gamma-L-lysine => L-Lysine. LysW-gamma-L-lysine + H2O <=> L-Lysine + alpha-Aminoadipate carrier protein LysW (R09779, EC 3.5.1.130). Catalysed by [amino group carrier protein]-lysine/ornithine hydrolase: TtJL18_0288.

Lysine biosynthesis, 2-oxoglutarate => 2-oxoadipate (module M00433, complete in this genome)
1) 2-Oxoglutarate + Acetyl-CoA => (R)-2-Hydroxybutane-1,2,4-tricarboxylate. Acetyl-CoA + H2O + 2-Oxoglutarate <=> (R)-2-Hydroxybutane-1,2,4-tricarboxylate + CoA (R00271, EC 2.3.3.14). Catalysed by homocitrate synthase: TtJL18_1996.
2) (R)-2-Hydroxybutane-1,2,4-tricarboxylate <=> (Z)-But-1-ene-1,2,4-tricarboxylate. (R)-2-Hydroxybutane-1,2,4-tricarboxylate <=> (Z)-But-1-ene-1,2,4-tricarboxylate + H2O (R03444, EC 4.2.1.114). Catalysed by methanogen homoaconitase large subunit: TtJL18_1993; methanogen homoaconitase small subunit: TtJL18_1992.
3) (Z)-But-1-ene-1,2,4-tricarboxylate <=> Homoisocitrate. Homoisocitrate <=> (Z)-But-1-ene-1,2,4-tricarboxylate + H2O (R04371, EC 4.2.1.114). Catalysed by methanogen homoaconitase large subunit: TtJL18_1993; methanogen homoaconitase small subunit: TtJL18_1992.
  Alternative to steps 2-3: (R)-2-Hydroxybutane-1,2,4-tricarboxylate <=> Homoisocitrate (R09720, EC 4.2.1.114). Catalysed by methanogen homoaconitase large subunit: TtJL18_1993; methanogen homoaconitase small subunit: TtJL18_1992.
4) Homoisocitrate <=> 2-Oxoadipate. Homoisocitrate + NAD+ <=> 2-Oxoadipate + CO2 + NADH + H+ (R01934, EC 1.1.1.87). Catalysed by homoisocitrate dehydrogenase: TtJL18_0670.

Lysine biosynthesis, succinyl-DAP pathway, aspartate => lysine (module M00016, partly present)
1) L-Aspartate => 4-Phospho-L-aspartate. ATP + L-Aspartate <=> ADP + 4-Phospho-L-aspartate (R00480, EC 2.7.2.4). Catalysed by aspartate kinase: TtJL18_1542.
2) 4-Phospho-L-aspartate => L-Aspartate 4-semialdehyde. L-Aspartate 4-semialdehyde + Orthophosphate + NADP+ <=> 4-Phospho-L-aspartate + NADPH + H+ (R02291, EC 1.2.1.11). Catalysed by aspartate-semialdehyde dehydrogenase: TtJL18_1530.
3) L-Aspartate 4-semialdehyde => (2S,4S)-4-Hydroxy-2,3,4,5-tetrahydrodipicolinate. L-Aspartate 4-semialdehyde + Pyruvate <=> (2S,4S)-4-Hydroxy-2,3,4,5-tetrahydrodipicolinate + H2O (R10147, EC 4.3.3.7). Catalysed by 4-hydroxy-tetrahydrodipicolinate synthase: TtJL18_1095.
4) (2S,4S)-4-Hydroxy-2,3,4,5-tetrahydrodipicolinate => 2,3,4,5-Tetrahydrodipicolinate. Reaction R04198 or R04199. No gene is listed for this step.
5) 2,3,4,5-Tetrahydrodipicolinate => N-Succinyl-2-L-amino-6-oxoheptanedioate. Reaction R04365. No gene is listed for this step.
6) N-Succinyl-2-L-amino-6-oxoheptanedioate <=> N-Succinyl-LL-2,6-diaminoheptanedioate. N-Succinyl-LL-2,6-diaminoheptanedioate + 2-Oxoglutarate <=> N-Succinyl-2-L-amino-6-oxoheptanedioate + L-Glutamate (R04475, EC 2.6.1.17). Catalysed by N-succinyldiaminopimelate aminotransferase: TtJL18_1120.
7) N-Succinyl-LL-2,6-diaminoheptanedioate => LL-2,6-Diaminoheptanedioate. N-Succinyl-LL-2,6-diaminoheptanedioate + H2O <=> Succinate + LL-2,6-Diaminoheptanedioate (R02734, EC 3.5.1.18). Catalysed by succinyl-diaminopimelate desuccinylase: TtJL18_2077.
8) LL-2,6-Diaminoheptanedioate <=> meso-2,6-Diaminoheptanedioate. Reaction R02735. No gene is listed for this step.
9) meso-2,6-Diaminoheptanedioate => L-Lysine. Reaction R00451. No gene is listed for this step.

Further reactions
  2-Oxoadipate <=> L-2-Aminoadipate. L-2-Aminoadipate + 2-Oxoglutarate <=> 2-Oxoadipate + L-Glutamate (R01939, EC 2.6.1.39). Catalysed by 2-aminoadipate transaminase: TtJL18_1669.
  meso-2,6-Diaminoheptanedioate => UDP-N-acetylmuramoyl-L-alanyl-gamma-D-glutamyl-meso-2,6-diaminopimelate. ATP + UDP-N-acetylmuramoyl-L-alanyl-D-glutamate + meso-2,6-Diaminoheptanedioate <=> ADP + Orthophosphate + UDP-N-acetylmuramoyl-L-alanyl-gamma-D-glutamyl-meso-2,6-diaminopimelate (R02788, EC 6.3.2.13). Catalysed by UDP-N-acetylmuramoyl-L-alanyl-D-glutamate--2,6-diaminopimelate ligase: TtJL18_1802.
  UDP-N-acetylmuramoyl-L-alanyl-gamma-D-glutamyl-meso-2,6-diaminopimelate => UDP-N-acetylmuramoyl-L-alanyl-D-glutamyl-6-carboxy-L-lysyl-D-alanyl-D-alanine. ATP + UDP-N-acetylmuramoyl-L-alanyl-gamma-D-glutamyl-meso-2,6-diaminopimelate + D-Alanyl-D-alanine <=> ADP + Orthophosphate + UDP-N-acetylmuramoyl-L-alanyl-D-glutamyl-6-carboxy-L-lysyl-D-alanyl-D-alanine (R04617, EC 6.3.2.10). Catalysed by UDP-N-acetylmuramoyl-tripeptide--D-alanyl-D-alanine ligase: TtJL18_0981.
  L-Homoserine <=> L-Aspartate 4-semialdehyde. L-Homoserine + NAD+ <=> L-Aspartate 4-semialdehyde + NADH + H+ (R01773, EC 1.1.1.3). Catalysed by homoserine dehydrogenase: TtJL18_1589.
  L-Homoserine <=> L-Aspartate 4-semialdehyde. L-Homoserine + NADP+ <=> L-Aspartate 4-semialdehyde + NADPH + H+ (R01775, EC 1.1.1.3). Catalysed by homoserine dehydrogenase: TtJL18_1589.

Other genes on the map
  TtJL18_1990: lysine biosynthesis protein LysW [K05826]

Modules complete in this genome
  Lysine biosynthesis, mediated by LysW, 2-aminoadipate => lysine (M00031)
  Lysine biosynthesis, 2-oxoglutarate => 2-oxoadipate (M00433)
